GCA_000828055.2 (dienerlab/2026_strain_course): L-phenylalanine degradation VI (Stickland reaction)
Organism: an organism or community that the file does not name
18 reactions and 7 genes.

1. Phenyllactate:NAD+ oxidoreductase (rxn00997_c0), EC 1.1.1.110
   NAD + PLCT <=> H+ + NADH + Phenylpyruvate  (cytosol)
   Genes: CP010523_2_2812

2. L-Phenylalanine:2-oxoglutarate aminotransferase (rxn00493_c0), EC 2.6.1.1, 2.6.1.57, 2.6.1.27
   2-Oxoglutarate + L-Phenylalanine <=> L-Glutamate + Phenylpyruvate  (cytosol)
   Genes: CP010523_2_1748 or CP010523_2_2829 or CP010523_2_3126 or CP010523_2_3417 or CP010523_2_4799 or CP010523_2_4952

3. L-Aspartate:2-oxoglutarate aminotransferase (rxn00260_c0), EC 2.6.1.1, 2.6.1.57, 2.6.1.27
   2-Oxoglutarate + L-Aspartate <=> L-Glutamate + Oxaloacetate  (cytosol)
   Genes: CP010523_2_1748 or CP010523_2_2829 or CP010523_2_3126 or CP010523_2_3417 or CP010523_2_4799 or CP010523_2_4952

4. L-Tryptophan:2-oxoglutarate aminotransferase (rxn00483_c0), EC 2.6.1.1, 2.6.1.57, 2.6.1.27
   2-Oxoglutarate + L-Tryptophan <=> L-Glutamate + Indolepyruvate  (cytosol)
   Genes: CP010523_2_1748 or CP010523_2_2829 or CP010523_2_3126 or CP010523_2_3417 or CP010523_2_4799 or CP010523_2_4952

5. L-Tyrosine:2-oxoglutarate aminotransferase (rxn00527_c0), EC 2.6.1.1, 2.6.1.57, 2.6.1.27
   2-Oxoglutarate + L-Tyrosine <=> L-Glutamate + p-hydroxyphenylpyruvate  (cytosol)
   Genes: CP010523_2_1748 or CP010523_2_2829 or CP010523_2_3126 or CP010523_2_3417 or CP010523_2_4799 or CP010523_2_4952

6. L-Cysteine:2-oxoglutarate aminotransferase (rxn00647_c0), EC 2.6.1.1, 2.6.1.57, 2.6.1.27
   2-Oxoglutarate + L-Cysteine <=> L-Glutamate + Mercaptopyruvate  (cytosol)
   Genes: CP010523_2_1748 or CP010523_2_2829 or CP010523_2_3126 or CP010523_2_3417 or CP010523_2_4799 or CP010523_2_4952

7. L-Cysteate:2-oxoglutarate aminotransferase (rxn01757_c0), EC 2.6.1.1, 2.6.1.57, 2.6.1.27
   2-Oxoglutarate + L-Cysteate <=> L-Glutamate + 3-Sulfopyruvate  (cytosol)
   Genes: CP010523_2_1748 or CP010523_2_2829 or CP010523_2_3126 or CP010523_2_3417 or CP010523_2_4799 or CP010523_2_4952

8. 3-Sulfino-L-alanine:2-oxoglutarate aminotransferase (rxn01906_c0), EC 2.6.1.1, 2.6.1.57, 2.6.1.27
   2-Oxoglutarate + 3-Sulfinoalanine <=> L-Glutamate + 3-Sulfinopyruvate  (cytosol)
   Genes: CP010523_2_1748 or CP010523_2_2829 or CP010523_2_3126 or CP010523_2_3417 or CP010523_2_4799 or CP010523_2_4952

9. 5-Hydroxy-L-tryptophan:2-oxoglutarate aminotransferase (rxn01947_c0), EC 2.6.1.1, 2.6.1.57, 2.6.1.27
   2-Oxoglutarate + 5-Hydroxy-L-tryptophan <=> L-Glutamate + 5-Hydroxyindolepyruvate  (cytosol)
   Genes: CP010523_2_1748 or CP010523_2_2829 or CP010523_2_3126 or CP010523_2_3417 or CP010523_2_4799 or CP010523_2_4952

10. 2-keto-4-methylthiobutyrate transamination (rxn05108_c0), EC 2.6.1.1, 2.6.1.57, 2.6.1.27
   L-Glutamate + 4-methylthio 2-oxobutyrate <=> 2-Oxoglutarate + L-Methionine  (cytosol)
   Genes: CP010523_2_1748 or CP010523_2_2829 or CP010523_2_3126 or CP010523_2_3417 or CP010523_2_4799 or CP010523_2_4952

11. L-erythro-4-Hydroxyglutamate:2-oxoglutarate aminotransferase (rxn15507_c0), EC 2.6.1.1, 2.6.1.57, 2.6.1.27
   2-Oxoglutarate + (2S,4R)-2-amino-4-hydroxypentanedioate <=> L-Glutamate + (2R)-2-hydroxy-4-oxopentanedioate  (cytosol)
   Genes: CP010523_2_1748 or CP010523_2_2829 or CP010523_2_3126 or CP010523_2_3417 or CP010523_2_4799 or CP010523_2_4952

12. 4-hydroxyphenyllactate:NAD+ oxidoreductase (rxn02392_c0), EC 1.1.1.110
   NAD + HPL <=> H+ + NADH + p-hydroxyphenylpyruvate  (cytosol)
   Genes: CP010523_2_2812

13. (R)-3-(4-hydroxyphenyl)lactate:NAD+ 2-oxidoreductase (rxn02393_c0), EC 1.1.1.110
   NAD + (R)-3-(4-Hydroxyphenyl)lactate <=> H+ + NADH + p-hydroxyphenylpyruvate  (cytosol)
   Genes: CP010523_2_2812

14. 4-Hydroxyphenyllactate:NADP+ oxidoreductase (rxn02394_c0), EC 1.1.1.110
   NADP + HPL <=> H+ + NADPH + p-hydroxyphenylpyruvate  (cytosol)
   Genes: CP010523_2_2812

15. (R)-3-(4-hydroxyphenyl)lactate:NADP+ 2-oxidoreductase (rxn02395_c0), EC 1.1.1.110
   NADP + (R)-3-(4-Hydroxyphenyl)lactate <=> H+ + NADPH + p-hydroxyphenylpyruvate  (cytosol)
   Genes: CP010523_2_2812

16. Indolelactate:NAD+ oxidoreductase (rxn01447_c0), EC 1.1.1.110
   NAD + Indolelactate <=> H+ + NADH + Indolepyruvate  (cytosol)
   Genes: CP010523_2_2812

17. L-arogenate:2-oxoglutarate aminotransferase (rxn01270_c0), EC 2.6.1.1, 2.6.1.57, 2.6.1.27
   Oxaloacetate + Pretyrosine <=> L-Aspartate + Prephenate  (cytosol)
   Genes: CP010523_2_1748 or CP010523_2_2829 or CP010523_2_3126 or CP010523_2_3417 or CP010523_2_4799 or CP010523_2_4952

18. Phenyllactate:NADP+ oxidoreductase (rxn00998_c0), EC 1.1.1.110
   NADP + PLCT <=> H+ + NADPH + Phenylpyruvate  (cytosol)
   Genes: CP010523_2_2812